Metabolic pathways - Leptotrichia sp. oral taxon 847 (part 1 of 4)
KEGG pathway lot01100
Organism: Leptotrichia sp. oral taxon 847 (Prokaryotes > Bacteria > Fusobacteriota > Leptotrichia)
The steps and any description are KEGG's general ones. This genome's genes are matched to them by orthology.
Only part of this genome's gene assignments is listed here.
Class: Pathway map

[Fatty acid biosynthesis, elongation (module M00083, complete in this genome)]
Step 1: Acetyl-[acyl-carrier protein] + Malonyl-[acyl-carrier protein] <=> Acetoacetyl-[acp]. Acetyl-[acyl-carrier protein] + Malonyl-[acyl-carrier protein] <=> Acetoacetyl-[acp] + CO2 + Acyl-carrier protein (R04355, EC 2.3.1.179). Catalysed by 3-oxoacyl-[acyl-carrier-protein] synthase II: AXF11_01475.
Step 2: Acetoacetyl-[acp] <=> (3R)-3-Hydroxybutanoyl-[acyl-carrier protein]. (3R)-3-Hydroxybutanoyl-[acyl-carrier protein] + NADP+ <=> Acetoacetyl-[acp] + NADPH + H+ (R04533, EC 1.1.1.100). Catalysed by 3-oxoacyl-[acyl-carrier protein] reductase: AXF11_03650.
Step 3: (3R)-3-Hydroxybutanoyl-[acyl-carrier protein] <=> But-2-enoyl-[acyl-carrier protein]. (3R)-3-Hydroxybutanoyl-[acyl-carrier protein] <=> But-2-enoyl-[acyl-carrier protein] + H2O (R04428, EC 4.2.1.59). Catalysed by 3-hydroxyacyl-[acyl-carrier-protein] dehydratase: AXF11_00080.
Step 4: But-2-enoyl-[acyl-carrier protein] <=> Butyryl-[acp]. Butyryl-[acp] + NAD+ <=> But-2-enoyl-[acyl-carrier protein] + NADH + H+ (R04429, EC 1.3.1.9). Catalysed by enoyl-[acyl-carrier protein] reductase / trans-2-enoyl-CoA reductase (NAD+): AXF11_00675.
Step 5: Butyryl-[acp] + Malonyl-[acyl-carrier protein] <=> 3-Oxohexanoyl-[acp]. Butyryl-[acp] + Malonyl-[acyl-carrier protein] <=> 3-Oxohexanoyl-[acp] + CO2 + Acyl-carrier protein (R04952, EC 2.3.1.179). Catalysed by 3-oxoacyl-[acyl-carrier-protein] synthase II: AXF11_01475.
Step 6: 3-Oxohexanoyl-[acp] <=> (3R)-3-Hydroxyhexanoyl-[acyl-carrier protein]. (3R)-3-Hydroxyhexanoyl-[acyl-carrier protein] + NADP+ <=> 3-Oxohexanoyl-[acp] + NADPH + H+ (R04953, EC 1.1.1.100). Catalysed by 3-oxoacyl-[acyl-carrier protein] reductase: AXF11_03650.
Step 7: (3R)-3-Hydroxyhexanoyl-[acyl-carrier protein] <=> trans-Hex-2-enoyl-[acp]. (3R)-3-Hydroxyhexanoyl-[acyl-carrier protein] <=> trans-Hex-2-enoyl-[acp] + H2O (R04954, EC 4.2.1.59). Catalysed by 3-hydroxyacyl-[acyl-carrier-protein] dehydratase: AXF11_00080.
Step 8: trans-Hex-2-enoyl-[acp] <=> Hexanoyl-[acp]. Hexanoyl-[acp] + NAD+ <=> trans-Hex-2-enoyl-[acp] + NADH + H+ (R04955, EC 1.3.1.9). Catalysed by enoyl-[acyl-carrier protein] reductase / trans-2-enoyl-CoA reductase (NAD+): AXF11_00675.
Step 9: Hexanoyl-[acp] + Malonyl-[acyl-carrier protein] <=> 3-Oxooctanoyl-[acp]. Hexanoyl-[acp] + Malonyl-[acyl-carrier protein] <=> 3-Oxooctanoyl-[acp] + CO2 + Acyl-carrier protein (R04957, EC 2.3.1.179). Catalysed by 3-oxoacyl-[acyl-carrier-protein] synthase II: AXF11_01475.
Step 10: 3-Oxooctanoyl-[acp] <=> (3R)-3-Hydroxyoctanoyl-[acyl-carrier protein]. (3R)-3-Hydroxyoctanoyl-[acyl-carrier protein] + NADP+ <=> 3-Oxooctanoyl-[acp] + NADPH + H+ (R04536, EC 1.1.1.100). Catalysed by 3-oxoacyl-[acyl-carrier protein] reductase: AXF11_03650.
Step 11: (3R)-3-Hydroxyoctanoyl-[acyl-carrier protein] <=> trans-Oct-2-enoyl-[acp]. (3R)-3-Hydroxyoctanoyl-[acyl-carrier protein] <=> trans-Oct-2-enoyl-[acp] + H2O (R04537, EC 4.2.1.59). Catalysed by 3-hydroxyacyl-[acyl-carrier-protein] dehydratase: AXF11_00080.
Step 12: trans-Oct-2-enoyl-[acp] <=> Octanoyl-[acp]. Octanoyl-[acp] + NAD+ <=> trans-Oct-2-enoyl-[acp] + NADH + H+ (R04958, EC 1.3.1.9). Catalysed by enoyl-[acyl-carrier protein] reductase / trans-2-enoyl-CoA reductase (NAD+): AXF11_00675.
Step 13: Octanoyl-[acp] + Malonyl-[acyl-carrier protein] <=> 3-Oxodecanoyl-[acp]. Octanoyl-[acp] + Malonyl-[acyl-carrier protein] <=> 3-Oxodecanoyl-[acp] + CO2 + Acyl-carrier protein (R04960, EC 2.3.1.179). Catalysed by 3-oxoacyl-[acyl-carrier-protein] synthase II: AXF11_01475.
Step 14: 3-Oxodecanoyl-[acp] <=> (3R)-3-Hydroxydecanoyl-[acyl-carrier protein]. (3R)-3-Hydroxydecanoyl-[acyl-carrier protein] + NADP+ <=> 3-Oxodecanoyl-[acp] + NADPH (R04534, EC 1.1.1.100). Catalysed by 3-oxoacyl-[acyl-carrier protein] reductase: AXF11_03650.
Step 15: (3R)-3-Hydroxydecanoyl-[acyl-carrier protein] <=> trans-Dec-2-enoyl-[acp]. (3R)-3-Hydroxydecanoyl-[acyl-carrier protein] <=> trans-Dec-2-enoyl-[acp] + H2O (R04535, EC 4.2.1.59). Catalysed by 3-hydroxyacyl-[acyl-carrier-protein] dehydratase: AXF11_00080.
Step 16: trans-Dec-2-enoyl-[acp] <=> Decanoyl-[acp]. Decanoyl-[acp] + NAD+ <=> trans-Dec-2-enoyl-[acp] + NADH + H+ (R04961, EC 1.3.1.9). Catalysed by enoyl-[acyl-carrier protein] reductase / trans-2-enoyl-CoA reductase (NAD+): AXF11_00675.
Step 17: Decanoyl-[acp] + Malonyl-[acyl-carrier protein] <=> 3-Oxododecanoyl-[acp]. Decanoyl-[acp] + Malonyl-[acyl-carrier protein] <=> 3-Oxododecanoyl-[acp] + CO2 + Acyl-carrier protein (R04963, EC 2.3.1.179). Catalysed by 3-oxoacyl-[acyl-carrier-protein] synthase II: AXF11_01475.
Step 18: 3-Oxododecanoyl-[acp] <=> (3R)-3-Hydroxydodecanoyl-[acyl-carrier protein]. (3R)-3-Hydroxydodecanoyl-[acyl-carrier protein] + NADP+ <=> 3-Oxododecanoyl-[acp] + NADPH + H+ (R04964, EC 1.1.1.100). Catalysed by 3-oxoacyl-[acyl-carrier protein] reductase: AXF11_03650.
Step 19: (3R)-3-Hydroxydodecanoyl-[acyl-carrier protein] <=> trans-Dodec-2-enoyl-[acp]. (3R)-3-Hydroxydodecanoyl-[acyl-carrier protein] <=> trans-Dodec-2-enoyl-[acp] + H2O (R04965, EC 4.2.1.59). Catalysed by 3-hydroxyacyl-[acyl-carrier-protein] dehydratase: AXF11_00080.
Step 20: trans-Dodec-2-enoyl-[acp] <=> Dodecanoyl-[acyl-carrier protein]. Dodecanoyl-[acyl-carrier protein] + NAD+ <=> trans-Dodec-2-enoyl-[acp] + NADH + H+ (R04724, EC 1.3.1.9). Catalysed by enoyl-[acyl-carrier protein] reductase / trans-2-enoyl-CoA reductase (NAD+): AXF11_00675.
Step 21: Dodecanoyl-[acyl-carrier protein] + Malonyl-[acyl-carrier protein] <=> 3-Oxotetradecanoyl-[acp]. Dodecanoyl-[acyl-carrier protein] + Malonyl-[acyl-carrier protein] <=> 3-Oxotetradecanoyl-[acp] + CO2 + Acyl-carrier protein (R04726, EC 2.3.1.179). Catalysed by 3-oxoacyl-[acyl-carrier-protein] synthase II: AXF11_01475.
Step 22: 3-Oxotetradecanoyl-[acp] <=> (3R)-3-Hydroxytetradecanoyl-[acyl-carrier protein]. (3R)-3-Hydroxytetradecanoyl-[acyl-carrier protein] + NADP+ <=> 3-Oxotetradecanoyl-[acp] + NADPH + H+ (R04566, EC 1.1.1.100). Catalysed by 3-oxoacyl-[acyl-carrier protein] reductase: AXF11_03650.
Step 23: (3R)-3-Hydroxytetradecanoyl-[acyl-carrier protein] <=> trans-Tetradec-2-enoyl-[acp]. (3R)-3-Hydroxytetradecanoyl-[acyl-carrier protein] <=> trans-Tetradec-2-enoyl-[acp] + H2O (R04568, EC 4.2.1.59). Catalysed by 3-hydroxyacyl-[acyl-carrier-protein] dehydratase: AXF11_00080.
Step 24: trans-Tetradec-2-enoyl-[acp] <=> Tetradecanoyl-[acp]. Tetradecanoyl-[acp] + NAD+ <=> trans-Tetradec-2-enoyl-[acp] + NADH + H+ (R04966, EC 1.3.1.9). Catalysed by enoyl-[acyl-carrier protein] reductase / trans-2-enoyl-CoA reductase (NAD+): AXF11_00675.
Step 25: Tetradecanoyl-[acp] + Malonyl-[acyl-carrier protein] <=> 3-Oxohexadecanoyl-[acp]. Tetradecanoyl-[acp] + Malonyl-[acyl-carrier protein] <=> 3-Oxohexadecanoyl-[acp] + CO2 + Acyl-carrier protein (R04968, EC 2.3.1.179). Catalysed by 3-oxoacyl-[acyl-carrier-protein] synthase II: AXF11_01475.
Step 26: 3-Oxohexadecanoyl-[acp] <=> (3R)-3-Hydroxypalmitoyl-[acyl-carrier protein]. (3R)-3-Hydroxypalmitoyl-[acyl-carrier protein] + NADP+ <=> 3-Oxohexadecanoyl-[acp] + NADPH + H+ (R04543, EC 1.1.1.100). Catalysed by 3-oxoacyl-[acyl-carrier protein] reductase: AXF11_03650.
Step 27: (3R)-3-Hydroxypalmitoyl-[acyl-carrier protein] <=> trans-Hexadec-2-enoyl-[acp]. (3R)-3-Hydroxypalmitoyl-[acyl-carrier protein] <=> trans-Hexadec-2-enoyl-[acp] + H2O (R04544, EC 4.2.1.59). Catalysed by 3-hydroxyacyl-[acyl-carrier-protein] dehydratase: AXF11_00080.
Step 28: trans-Hexadec-2-enoyl-[acp] <=> Hexadecanoyl-[acp]. Hexadecanoyl-[acp] + NAD+ <=> trans-Hexadec-2-enoyl-[acp] + NADH + H+ (R04969, EC 1.3.1.9). Catalysed by enoyl-[acyl-carrier protein] reductase / trans-2-enoyl-CoA reductase (NAD+): AXF11_00675.

[Valine/isoleucine biosynthesis, pyruvate => valine / 2-oxobutanoate => isoleucine (module M00019, complete in this genome)]
Step 1: Pyruvate <=> (S)-2-Acetolactate. (S)-2-Acetolactate + CO2 <=> 2 Pyruvate (R00226, EC 2.2.1.6). Catalysed by acetolactate synthase I/II/III large subunit: AXF11_02190; acetolactate synthase I/III small subunit: AXF11_02185.
Step 2: (S)-2-Acetolactate <=> 3-Hydroxy-3-methyl-2-oxobutanoic acid (R05071, EC 1.1.1.86). Catalysed by ketol-acid reductoisomerase: AXF11_02045.
Step 3: 3-Hydroxy-3-methyl-2-oxobutanoic acid => (R)-2,3-Dihydroxy-3-methylbutanoate. (R)-2,3-Dihydroxy-3-methylbutanoate + NADP+ <=> 3-Hydroxy-3-methyl-2-oxobutanoic acid + NADPH + H+ (R04440, EC 1.1.1.86). Catalysed by ketol-acid reductoisomerase: AXF11_02045.
* Alternative to steps 2-3: (S)-2-Acetolactate => (R)-2,3-Dihydroxy-3-methylbutanoate. (R)-2,3-Dihydroxy-3-methylbutanoate + NADP+ <=> (S)-2-Acetolactate + NADPH + H+ (R04439, EC 1.1.1.86). Catalysed by ketol-acid reductoisomerase: AXF11_02045.
Step 4: (R)-2,3-Dihydroxy-3-methylbutanoate <=> 3-Methyl-2-oxobutanoic acid. (R)-2,3-Dihydroxy-3-methylbutanoate <=> 3-Methyl-2-oxobutanoic acid + H2O (R04441, EC 4.2.1.9). Catalysed by dihydroxy-acid dehydratase: AXF11_02205.
Step 5: 3-Methyl-2-oxobutanoic acid <=> L-Valine. L-Valine + 2-Oxoglutarate <=> 3-Methyl-2-oxobutanoic acid + L-Glutamate (R01214, EC 2.6.1.42). Catalysed by branched-chain amino acid aminotransferase: AXF11_06265.
Step 6: New starting compound: 2-Oxobutanoate <=> (S)-2-Aceto-2-hydroxybutanoate. Pyruvate + 2-Oxobutanoate <=> (S)-2-Aceto-2-hydroxybutanoate + CO2 (R08648, EC 2.2.1.6). Catalysed by acetolactate synthase I/II/III large subunit: AXF11_02190; acetolactate synthase I/III small subunit: AXF11_02185.
Step 7: (S)-2-Aceto-2-hydroxybutanoate <=> (R)-3-Hydroxy-3-methyl-2-oxopentanoate (R05069, EC 1.1.1.86). Catalysed by ketol-acid reductoisomerase: AXF11_02045.
Step 8: (R)-3-Hydroxy-3-methyl-2-oxopentanoate => (R)-2,3-Dihydroxy-3-methylpentanoate. (R)-2,3-Dihydroxy-3-methylpentanoate + NADP+ <=> (R)-3-Hydroxy-3-methyl-2-oxopentanoate + NADPH + H+ (R05068, EC 1.1.1.86). Catalysed by ketol-acid reductoisomerase: AXF11_02045.
Step 9: (R)-2,3-Dihydroxy-3-methylpentanoate <=> (S)-3-Methyl-2-oxopentanoic acid. (R)-2,3-Dihydroxy-3-methylpentanoate <=> (S)-3-Methyl-2-oxopentanoic acid + H2O (R05070, EC 4.2.1.9). Catalysed by dihydroxy-acid dehydratase: AXF11_02205.
Step 10: (S)-3-Methyl-2-oxopentanoic acid <=> L-Isoleucine. L-Isoleucine + 2-Oxoglutarate <=> (S)-3-Methyl-2-oxopentanoic acid + L-Glutamate (R02199, EC 2.6.1.42). Catalysed by branched-chain amino acid aminotransferase: AXF11_06265.

[Histidine biosynthesis, PRPP => histidine (module M00026, complete in this genome)]
Step 1: 5-Phospho-alpha-D-ribose 1-diphosphate <=> 1-(5-Phospho-D-ribosyl)-ATP. 1-(5-Phospho-D-ribosyl)-ATP + Diphosphate <=> ATP + 5-Phospho-alpha-D-ribose 1-diphosphate (R01071, EC 2.4.2.17). Catalysed by ATP phosphoribosyltransferase: AXF11_00245.
Step 2: 1-(5-Phospho-D-ribosyl)-ATP <=> Phosphoribosyl-AMP. 1-(5-Phospho-D-ribosyl)-ATP + H2O <=> Phosphoribosyl-AMP + Diphosphate (R04035, EC 3.6.1.31). Catalysed by phosphoribosyl-AMP cyclohydrolase / phosphoribosyl-ATP pyrophosphohydrolase: AXF11_00455.
Step 3: Phosphoribosyl-AMP <=> 5-(5-Phospho-D-ribosylaminoformimino)-1-(5-phosphoribosyl)-imidazole-4-carboxamide. Phosphoribosyl-AMP + H2O <=> 5-(5-Phospho-D-ribosylaminoformimino)-1-(5-phosphoribosyl)-imidazole-4-carboxamide (R04037, EC 3.5.4.19). Catalysed by phosphoribosyl-AMP cyclohydrolase / phosphoribosyl-ATP pyrophosphohydrolase: AXF11_00455.
Step 4: 5-(5-Phospho-D-ribosylaminoformimino)-1-(5-phosphoribosyl)-imidazole-4-carboxamide <=> N-(5'-Phospho-D-1'-ribulosylformimino)-5-amino-1-(5''-phospho-D-ribosyl)-4-imidazolecarboxamide (R04640, EC 5.3.1.16). Catalysed by phosphoribosylformimino-5-aminoimidazole carboxamide ribotide isomerase: AXF11_00485.
Step 5: N-(5'-Phospho-D-1'-ribulosylformimino)-5-amino-1-(5''-phospho-D-ribosyl)-4-imidazolecarboxamide <=> D-erythro-1-(Imidazol-4-yl)glycerol 3-phosphate. N-(5'-Phospho-D-1'-ribulosylformimino)-5-amino-1-(5''-phospho-D-ribosyl)-4-imidazolecarboxamide + L-Glutamine <=> D-erythro-1-(Imidazol-4-yl)glycerol 3-phosphate + 1-(5'-Phosphoribosyl)-5-amino-4-imidazolecarboxamide + L-Glutamate (R04558, EC 4.3.2.10). Catalysed by imidazole glycerol-phosphate synthase subunit HisF: AXF11_00480; imidazole glycerol-phosphate synthase subunit HisH: hisH (AXF11_00495).
Step 6: D-erythro-1-(Imidazol-4-yl)glycerol 3-phosphate <=> 3-(Imidazol-4-yl)-2-oxopropyl phosphate. D-erythro-1-(Imidazol-4-yl)glycerol 3-phosphate <=> 3-(Imidazol-4-yl)-2-oxopropyl phosphate + H2O (R03457, EC 4.2.1.19). Catalysed by imidazoleglycerol-phosphate dehydratase: AXF11_00275.
Step 7: 3-(Imidazol-4-yl)-2-oxopropyl phosphate <=> L-Histidinol phosphate. L-Histidinol phosphate + 2-Oxoglutarate <=> 3-(Imidazol-4-yl)-2-oxopropyl phosphate + L-Glutamate (R03243, EC 2.6.1.9). Catalysed by histidinol-phosphate aminotransferase: AXF11_00260.
Step 8: L-Histidinol phosphate <=> L-Histidinol. L-Histidinol phosphate + H2O <=> L-Histidinol + Orthophosphate (R03013, EC 3.1.3.15). Catalysed by histidinol-phosphatase (PHP family): AXF11_00300, AXF11_09405.
Step 9: L-Histidinol <=> L-Histidinal. L-Histidinol + NAD+ <=> L-Histidinal + NADH + H+ (R03012, EC 1.1.1.23). Catalysed by histidinol dehydrogenase: AXF11_00250.
Step 10: L-Histidinal <=> L-Histidine. L-Histidinal + H2O + NAD+ <=> L-Histidine + NADH + H+ (R01163, EC 1.1.1.23). Catalysed by histidinol dehydrogenase: AXF11_00250.

[Glycolysis (Embden-Meyerhof pathway), glucose => pyruvate (module M00001, complete in this genome)]
Step 1: alpha-D-Glucose <=> alpha-D-Glucose 6-phosphate. ATP + alpha-D-Glucose <=> ADP + alpha-D-Glucose 6-phosphate (R01786, EC 2.7.1.2). Catalysed by glucokinase: AXF11_09445.
Step 2: alpha-D-Glucose 6-phosphate <=> D-Fructose 6-phosphate (R13199, EC 5.3.1.9). Catalysed by glucose-6-phosphate isomerase: AXF11_06160.
Step 3: D-Fructose 6-phosphate <=> D-Fructose 1,6-bisphosphate. ATP + D-Fructose 6-phosphate <=> ADP + D-Fructose 1,6-bisphosphate (R00756, EC 2.7.1.11). Catalysed by 6-phosphofructokinase 1: AXF11_00750.
Step 4: D-Fructose 1,6-bisphosphate <=> Glycerone phosphate + D-Glyceraldehyde 3-phosphate (R01068, EC 4.1.2.13). Catalysed by fructose-bisphosphate aldolase, class I: AXF11_09800; fructose-bisphosphate aldolase, class II: AXF11_07015.
Step 5: Glycerone phosphate <=> D-Glyceraldehyde 3-phosphate. D-Glyceraldehyde 3-phosphate <=> Glycerone phosphate (R01015, EC 5.3.1.1). Catalysed by triosephosphate isomerase (TIM): tpiA (AXF11_08015).
Step 6: D-Glyceraldehyde 3-phosphate <=> 3-Phospho-D-glyceroyl phosphate. D-Glyceraldehyde 3-phosphate + Orthophosphate + NAD+ <=> 3-Phospho-D-glyceroyl phosphate + NADH + H+ (R01061, EC 1.2.1.12). Catalysed by glyceraldehyde 3-phosphate dehydrogenase (phosphorylating): AXF11_05280.
Step 7: 3-Phospho-D-glyceroyl phosphate <=> 3-Phospho-D-glycerate. ATP + 3-Phospho-D-glycerate <=> ADP + 3-Phospho-D-glyceroyl phosphate (R01512, EC 2.7.2.3). Catalysed by phosphoglycerate kinase: AXF11_04455.
Step 8: 3-Phospho-D-glycerate <=> 2-Phospho-D-glycerate. 2-Phospho-D-glycerate <=> 3-Phospho-D-glycerate (R01518, EC 5.4.2.11, 5.4.2.12). Catalysed by 2,3-bisphosphoglycerate-dependent phosphoglycerate mutase: gpmA (AXF11_05165); 2,3-bisphosphoglycerate-independent phosphoglycerate mutase: AXF11_01370.
Step 9: 2-Phospho-D-glycerate <=> Phosphoenolpyruvate. 2-Phospho-D-glycerate <=> Phosphoenolpyruvate + H2O (R00658, EC 4.2.1.11). Catalysed by enolase 1/2/3: eno (AXF11_06585).
Step 10: Phosphoenolpyruvate <=> Pyruvate. ATP + Pyruvate <=> ADP + Phosphoenolpyruvate (R00200, EC 2.7.1.40). Catalysed by pyruvate kinase: AXF11_00755.

[Cobalamin biosynthesis, cobyrinate a,c-diamide => cobalamin (module M00122, complete in this genome)]
Step 1: Cob(II)yrinate a,c diamide <=> Adenosyl cobyrinate a,c diamide. 2 ATP + 2 Cob(II)yrinate a,c diamide + [Reduced NADPH---hemoprotein reductase] <=> 2 Triphosphate + 2 Adenosyl cobyrinate a,c diamide + [Oxidized NADPH---hemoprotein reductase] (R12184, EC 2.5.1.17). Catalysed by cob(I)alamin adenosyltransferase: AXF11_03300.
Step 2: Adenosyl cobyrinate a,c diamide <=> Adenosyl cobyrinate hexaamide. Adenosyl cobyrinate a,c diamide + 4 L-Glutamine + 4 ATP + 4 H2O <=> Adenosyl cobyrinate hexaamide + 4 L-Glutamate + 4 Orthophosphate + 4 ADP (R05225, EC 6.3.5.10). Catalysed by adenosylcobyric acid synthase: AXF11_03825.
Step 3: Adenosyl cobyrinate hexaamide <=> Adenosyl cobinamide. ATP + Adenosyl cobyrinate hexaamide + (R)-1-Aminopropan-2-ol <=> ADP + Orthophosphate + Adenosyl cobinamide (R07302, EC 6.3.1.10). Catalysed by adenosylcobinamide-phosphate synthase: AXF11_01800.
Step 4: Adenosyl cobinamide <=> Adenosyl cobinamide phosphate. Adenosyl cobinamide + ATP <=> Adenosyl cobinamide phosphate + ADP (R05221, EC 2.7.1.156). Catalysed by adenosylcobinamide kinase / adenosylcobinamide-phosphate guanylyltransferase: AXF11_03685. Alternatively: Adenosyl cobinamide + GTP <=> Adenosyl cobinamide phosphate + GDP (R06558, EC 2.7.1.156). Catalysed by adenosylcobinamide kinase / adenosylcobinamide-phosphate guanylyltransferase: AXF11_03685.
* Alternative to steps 3-4: Adenosyl cobyrinate hexaamide <=> Adenosyl cobinamide phosphate. Adenosyl cobyrinate hexaamide + D-1-Aminopropan-2-ol O-phosphate + ATP <=> Adenosyl cobinamide phosphate + ADP + Orthophosphate (R06529, EC 6.3.1.10). Catalysed by adenosylcobinamide-phosphate synthase: AXF11_01800.
Step 5: Adenosyl cobinamide phosphate <=> Adenosine-GDP-cobinamide. Adenosyl cobinamide phosphate + GTP <=> Adenosine-GDP-cobinamide + Diphosphate (R05222, EC 2.7.7.62). Catalysed by adenosylcobinamide kinase / adenosylcobinamide-phosphate guanylyltransferase: AXF11_03685.
Step 6: New starting compound: Dimethylbenzimidazole <=> N1-(5-Phospho-alpha-D-ribosyl)-5,6-dimethylbenzimidazole. Nicotinate D-ribonucleotide + Dimethylbenzimidazole <=> Nicotinate + N1-(5-Phospho-alpha-D-ribosyl)-5,6-dimethylbenzimidazole + H+ (R04148, EC 2.4.2.21). Catalysed by nicotinate-nucleotide--dimethylbenzimidazole phosphoribosyltransferase: AXF11_05675.
Step 7: N1-(5-Phospho-alpha-D-ribosyl)-5,6-dimethylbenzimidazole <=> alpha-Ribazole. N1-(5-Phospho-alpha-D-ribosyl)-5,6-dimethylbenzimidazole + H2O <=> alpha-Ribazole + Orthophosphate (R04594, EC 3.1.3.73). Catalysed by alpha-ribazole phosphatase: AXF11_05670, AXF11_06835.
Step 8: Adenosine-GDP-cobinamide + alpha-Ribazole <=> Cobamide coenzyme. Cobamide coenzyme + GMP <=> Adenosine-GDP-cobinamide + alpha-Ribazole (R05223, EC 2.7.8.26). Catalysed by adenosylcobinamide-GDP ribazoletransferase: AXF11_06830.

[UDP-MurNAc biosynthesis, Fru-6P => UDP-MurNAc (module M00995, complete in this genome)]
Step 1: D-Fructose 6-phosphate <=> D-Glucosamine 6-phosphate. L-Glutamine + D-Fructose 6-phosphate <=> L-Glutamate + D-Glucosamine 6-phosphate (R00768, EC 2.6.1.16). Catalysed by glutamine---fructose-6-phosphate transaminase (isomerizing): AXF11_06135.
Step 2: D-Glucosamine 6-phosphate <=> alpha-D-Glucosamine 1-phosphate. alpha-D-Glucosamine 1-phosphate <=> D-Glucosamine 6-phosphate (R02060, EC 5.4.2.10). Catalysed by phosphoglucosamine mutase: AXF11_07545.
Step 3: alpha-D-Glucosamine 1-phosphate <=> N-Acetyl-alpha-D-glucosamine 1-phosphate. Acetyl-CoA + alpha-D-Glucosamine 1-phosphate <=> CoA + N-Acetyl-alpha-D-glucosamine 1-phosphate (R05332, EC 2.3.1.157). Catalysed by bifunctional UDP-N-acetylglucosamine pyrophosphorylase / glucosamine-1-phosphate N-acetyltransferase: glmU (AXF11_06370).
Step 4: N-Acetyl-alpha-D-glucosamine 1-phosphate <=> UDP-N-acetyl-alpha-D-glucosamine. UTP + N-Acetyl-alpha-D-glucosamine 1-phosphate <=> Diphosphate + UDP-N-acetyl-alpha-D-glucosamine (R00416, EC 2.7.7.23). Catalysed by bifunctional UDP-N-acetylglucosamine pyrophosphorylase / glucosamine-1-phosphate N-acetyltransferase: glmU.
Step 5: UDP-N-acetyl-alpha-D-glucosamine <=> UDP-N-acetyl-3-(1-carboxyvinyl)-D-glucosamine. Phosphoenolpyruvate + UDP-N-acetyl-alpha-D-glucosamine <=> UDP-N-acetyl-3-(1-carboxyvinyl)-D-glucosamine + Orthophosphate (R00660, EC 2.5.1.7). Catalysed by UDP-N-acetylglucosamine 1-carboxyvinyltransferase: AXF11_02705.
Step 6: UDP-N-acetyl-3-(1-carboxyvinyl)-D-glucosamine <=> UDP-N-acetylmuramate. UDP-N-acetylmuramate + NAD+ <=> UDP-N-acetyl-3-(1-carboxyvinyl)-D-glucosamine + NADH + H+ (R03191, EC 1.3.1.98). Catalysed by UDP-N-acetylmuramate dehydrogenase: AXF11_05295. Alternatively: UDP-N-acetylmuramate + NADP+ <=> UDP-N-acetyl-3-(1-carboxyvinyl)-D-glucosamine + NADPH + H+ (R03192, EC 1.3.1.98). Catalysed by UDP-N-acetylmuramate dehydrogenase: AXF11_05295.

[Threonine biosynthesis, aspartate => homoserine => threonine (module M00018, complete in this genome)]
Step 1: L-Aspartate <=> 4-Phospho-L-aspartate. ATP + L-Aspartate <=> ADP + 4-Phospho-L-aspartate (R00480, EC 2.7.2.4). Catalysed by aspartate kinase: AXF11_07215.
Step 2: 4-Phospho-L-aspartate <=> L-Aspartate 4-semialdehyde. L-Aspartate 4-semialdehyde + Orthophosphate + NADP+ <=> 4-Phospho-L-aspartate + NADPH + H+ (R02291, EC 1.2.1.11). Catalysed by aspartate-semialdehyde dehydrogenase: AXF11_08140.
Step 3: L-Aspartate 4-semialdehyde <=> L-Homoserine. L-Homoserine + NAD+ <=> L-Aspartate 4-semialdehyde + NADH + H+ (R01773, EC 1.1.1.3). Catalysed by homoserine dehydrogenase: AXF11_01785. Alternatively: L-Homoserine + NADP+ <=> L-Aspartate 4-semialdehyde + NADPH + H+ (R01775, EC 1.1.1.3). Catalysed by homoserine dehydrogenase: AXF11_01785.
Step 4: L-Homoserine <=> O-Phospho-L-homoserine. ATP + L-Homoserine <=> ADP + O-Phospho-L-homoserine (R01771, EC 2.7.1.39). Catalysed by homoserine kinase: AXF11_09955.
Step 5: O-Phospho-L-homoserine <=> L-Threonine. O-Phospho-L-homoserine + H2O <=> L-Threonine + Orthophosphate (R01466, EC 4.2.3.1). Catalysed by threonine synthase: AXF11_00780.

[Ornithine biosynthesis, glutamate => ornithine (module M00028, complete in this genome)]
Step 1: L-Glutamate <=> N-Acetyl-L-glutamate. Acetyl-CoA + L-Glutamate <=> CoA + N-Acetyl-L-glutamate (R00259, EC 2.3.1.1). Catalysed by glutamate N-acetyltransferase / amino-acid N-acetyltransferase: AXF11_08455.
Step 2: N-Acetyl-L-glutamate <=> N-Acetyl-L-glutamate 5-phosphate. ATP + N-Acetyl-L-glutamate <=> ADP + N-Acetyl-L-glutamate 5-phosphate (R02649, EC 2.7.2.8). Catalysed by acetylglutamate kinase: AXF11_08460.
Step 3: N-Acetyl-L-glutamate 5-phosphate <=> N-Acetyl-L-glutamate 5-semialdehyde. N-Acetyl-L-glutamate 5-semialdehyde + Orthophosphate + NADP+ <=> N-Acetyl-L-glutamate 5-phosphate + NADPH + H+ (R03443, EC 1.2.1.38). Catalysed by N-acetyl-gamma-glutamyl-phosphate reductase: argC (AXF11_08450).
Step 4: N-Acetyl-L-glutamate 5-semialdehyde <=> N-Acetylornithine. N-Acetylornithine + 2-Oxoglutarate <=> N-Acetyl-L-glutamate 5-semialdehyde + L-Glutamate (R02283, EC 2.6.1.11). Catalysed by acetylornithine/N-succinyldiaminopimelate aminotransferase: AXF11_08470.
Step 5: N-Acetylornithine <=> L-Ornithine. N-Acetylornithine + L-Glutamate <=> L-Ornithine + N-Acetyl-L-glutamate (R02282, EC 2.3.1.35). Catalysed by glutamate N-acetyltransferase / amino-acid N-acetyltransferase: AXF11_08455.

[Citrate cycle, first carbon oxidation, oxaloacetate => 2-oxoglutarate (module M00010, complete in this genome)]
Step 1: Oxaloacetate + Acetyl-CoA <=> Citrate. Citrate + CoA <=> Acetyl-CoA + H2O + Oxaloacetate (R00351, EC 2.3.3.1). Catalysed by citrate synthase: AXF11_02675.
Step 2: Citrate <=> Isocitrate. Citrate <=> cis-Aconitate + H2O (R01325, EC 4.2.1.3). Catalysed by aconitate hydratase: AXF11_02685. Then: Isocitrate <=> cis-Aconitate + H2O (R01900, EC 4.2.1.3). Catalysed by aconitate hydratase: AXF11_02685. Alternatively: Citrate <=> Isocitrate (R01324, EC 4.2.1.3). Catalysed by aconitate hydratase: AXF11_02685.
Step 3: Isocitrate <=> 2-Oxoglutarate. Isocitrate + NAD+ <=> 2-Oxoglutarate + CO2 + NADH + H+ (R00709, EC 1.1.1.41). Catalysed by isocitrate dehydrogenase (NAD+): AXF11_02680.

[Polyamine biosynthesis, arginine => agmatine => putrescine => spermidine (module M00133, complete in this genome)]
Step 1: L-Arginine <=> Agmatine. L-Arginine <=> Agmatine + CO2 (R00566, EC 4.1.1.19). Catalysed by arginine decarboxylase: AXF11_08125.
Step 2: Agmatine <=> Putrescine. Agmatine + H2O <=> Putrescine + Urea (R01157, EC 3.5.3.11). Catalysed by agmatinase: AXF11_08090.
Step 3: New starting compound: S-Adenosyl-L-methionine <=> S-Adenosylmethioninamine. S-Adenosyl-L-methionine + H+ <=> S-Adenosylmethioninamine + CO2 (R00178, EC 4.1.1.50). Catalysed by S-adenosylmethionine decarboxylase: AXF11_08120.
Step 4: S-Adenosylmethioninamine + Putrescine <=> Spermidine. S-Adenosylmethioninamine + Putrescine <=> 5'-Methylthioadenosine + Spermidine (R01920, EC 2.5.1.16). Catalysed by spermidine synthase: AXF11_08135.

[CMP-KDO biosynthesis, ribulose-5P => CMP-KDO (module M00063, complete in this genome)]
Step 1: D-Ribulose 5-phosphate <=> D-Arabinose 5-phosphate. D-Arabinose 5-phosphate <=> D-Ribulose 5-phosphate (R01530, EC 5.3.1.13). Catalysed by arabinose-5-phosphate isomerase: AXF11_00905.
Step 2: D-Arabinose 5-phosphate <=> 3-Deoxy-D-manno-octulosonate 8-phosphate. 3-Deoxy-D-manno-octulosonate 8-phosphate + Orthophosphate <=> Phosphoenolpyruvate + D-Arabinose 5-phosphate + H2O (R03254, EC 2.5.1.55). Catalysed by 2-dehydro-3-deoxyphosphooctonate aldolase (KDO 8-P synthase): AXF11_01970.
Step 3: 3-Deoxy-D-manno-octulosonate 8-phosphate <=> 3-Deoxy-D-manno-octulosonate. 3-Deoxy-D-manno-octulosonate 8-phosphate + H2O <=> 3-Deoxy-D-manno-octulosonate + Orthophosphate (R03350, EC 3.1.3.45). Catalysed by 3-deoxy-D-manno-octulosonate 8-phosphate phosphatase (KDO 8-P phosphatase): AXF11_06610.
Step 4: 3-Deoxy-D-manno-octulosonate <=> CMP-3-deoxy-D-manno-octulosonate. CTP + 3-Deoxy-D-manno-octulosonate <=> Diphosphate + CMP-3-deoxy-D-manno-octulosonate (R03351, EC 2.7.7.38). Catalysed by 3-deoxy-manno-octulosonate cytidylyltransferase (CMP-KDO synthetase): AXF11_07750.

[C1-unit interconversion, prokaryotes (module M00140, complete in this genome)]
Step 1: Tetrahydrofolate <=> 5,10-Methylenetetrahydrofolate. 5,10-Methylenetetrahydrofolate + Glycine + H2O <=> Tetrahydrofolate + L-Serine (R00945, EC 2.1.2.1). Catalysed by glycine hydroxymethyltransferase: glyA (AXF11_01385).
Step 2: 5,10-Methylenetetrahydrofolate <=> 5,10-Methenyltetrahydrofolate. 5,10-Methylenetetrahydrofolate + NADP+ <=> 5,10-Methenyltetrahydrofolate + NADPH (R01220, EC 1.5.1.5). Catalysed by methylenetetrahydrofolate dehydrogenase (NADP+) / methenyltetrahydrofolate cyclohydrolase: AXF11_03585.
Step 3: 5,10-Methenyltetrahydrofolate <=> 10-Formyltetrahydrofolate. 5,10-Methenyltetrahydrofolate + H2O <=> 10-Formyltetrahydrofolate + H+ (R01655, EC 3.5.4.9). Catalysed by methylenetetrahydrofolate dehydrogenase (NADP+) / methenyltetrahydrofolate cyclohydrolase: AXF11_03585.
Step 4: 10-Formyltetrahydrofolate <=> Tetrahydrofolate. Tetrahydrofolate + Formate + ATP <=> ADP + Orthophosphate + 10-Formyltetrahydrofolate (R00943, EC 6.3.4.3). Catalysed by formate--tetrahydrofolate ligase: AXF11_07860.

[Ascorbate degradation, ascorbate => D-xylulose-5P (module M00550, complete in this genome)]
Step 1: Ascorbate <=> L-Ascorbate 6-phosphate. Protein N(pi)-phospho-L-histidine + Ascorbate <=> Protein histidine + L-Ascorbate 6-phosphate (R07671, EC 2.7.1.194). Catalysed by ascorbate PTS system EIIA or EIIAB component: AXF11_04115, AXF11_06750; ascorbate PTS system EIIB component: AXF11_04110, AXF11_06745.
Step 2: L-Ascorbate 6-phosphate <=> 3-Dehydro-L-gulonate 6-phosphate. Reaction R07677.
Step 3: 3-Dehydro-L-gulonate 6-phosphate <=> L-Xylulose 5-phosphate. 3-Dehydro-L-gulonate 6-phosphate + H+ <=> L-Xylulose 5-phosphate + CO2 (R07125, EC 4.1.1.85). Catalysed by 3-dehydro-L-gulonate-6-phosphate decarboxylase: ulaD (AXF11_06755).
Step 4: L-Xylulose 5-phosphate <=> L-Ribulose 5-phosphate. L-Ribulose 5-phosphate <=> L-Xylulose 5-phosphate (R03244, EC 5.1.3.22). Catalysed by L-ribulose-5-phosphate 3-epimerase: AXF11_06760.
Step 5: L-Ribulose 5-phosphate <=> D-Xylulose 5-phosphate (R05850, EC 5.1.3.4). Catalysed by L-ribulose-5-phosphate 4-epimerase: araD (AXF11_06765).

[Leucine biosynthesis, 2-oxoisovalerate => 2-oxoisocaproate (module M00432, complete in this genome)]
Step 1: 3-Methyl-2-oxobutanoic acid + Acetyl-CoA <=> alpha-Isopropylmalate. alpha-Isopropylmalate + CoA <=> Acetyl-CoA + 3-Methyl-2-oxobutanoic acid + H2O (R01213, EC 2.3.3.13). Catalysed by 2-isopropylmalate synthase: AXF11_02170.
Step 2: alpha-Isopropylmalate => (2R,3S)-3-Isopropylmalate. alpha-Isopropylmalate <=> 2-Isopropylmaleate + H2O (R03968, EC 4.2.1.33). Catalysed by 3-isopropylmalate/(R)-2-methylmalate dehydratase large subunit: AXF11_02110; 3-isopropylmalate/(R)-2-methylmalate dehydratase small subunit: leuD (AXF11_02100). Then: (2R,3S)-3-Isopropylmalate <=> 2-Isopropylmaleate + H2O (R04001, EC 4.2.1.33). Catalysed by 3-isopropylmalate/(R)-2-methylmalate dehydratase large subunit: AXF11_02110; 3-isopropylmalate/(R)-2-methylmalate dehydratase small subunit: leuD.
Step 3: (2R,3S)-3-Isopropylmalate <=> 4-Methyl-2-oxopentanoate. (2R,3S)-3-Isopropylmalate + NAD+ <=> (2S)-2-Isopropyl-3-oxosuccinate + NADH + H+ (R04426, EC 1.1.1.85). Catalysed by 3-isopropylmalate dehydrogenase: AXF11_02065. Then: 4-Methyl-2-oxopentanoate + CO2 <=> (2S)-2-Isopropyl-3-oxosuccinate (R01652). Non-enzymatic.

[Fatty acid biosynthesis, initiation (module M00082, complete in this genome)]
Step 1: Acetyl-CoA <=> Malonyl-CoA. ATP + Acetyl-CoA + HCO3- <=> ADP + Orthophosphate + Malonyl-CoA (R00742, EC 6.4.1.2). Catalysed by acetyl-CoA carboxylase, biotin carboxylase subunit: AXF11_07965; acetyl-CoA carboxylase carboxyl transferase subunit alpha: AXF11_08405; acetyl-CoA carboxylase carboxyl transferase subunit beta: AXF11_08400; acetyl-CoA carboxylase biotin carboxyl carrier protein: AXF11_07960.
Step 2: Malonyl-CoA <=> Malonyl-[acyl-carrier protein]. Malonyl-CoA + Acyl-carrier protein <=> CoA + Malonyl-[acyl-carrier protein] (R01626, EC 2.3.1.39). Catalysed by [acyl-carrier-protein] S-malonyltransferase: AXF11_01485.
Step 3: From the substrate of step 1: Acetyl-CoA <=> Acetyl-[acyl-carrier protein]. Reaction R01624.
Step 4: Acetyl-[acyl-carrier protein] + Malonyl-[acyl-carrier protein] <=> Acetoacetyl-[acp]. Reaction R04355 (AXF11_01475), as in step 1 of module M00083.
* Alternative to steps 3-4: Acetyl-CoA + Malonyl-[acyl-carrier protein] <=> Acetoacetyl-[acp]. Acetyl-CoA + Malonyl-[acyl-carrier protein] <=> Acetoacetyl-[acp] + CoA + CO2 (R10707, EC 2.3.1.180). Catalysed by 3-oxoacyl-[acyl-carrier-protein] synthase III: AXF11_01495.

[dTDP-L-Rha biosynthesis, Glc-1P => dTDP-L-Rha (module M00793, complete in this genome)]
Step 1: D-Glucose 1-phosphate <=> dTDP-glucose. dTTP + D-Glucose 1-phosphate <=> Diphosphate + dTDP-glucose (R02328, EC 2.7.7.24). Catalysed by glucose-1-phosphate thymidylyltransferase: AXF11_05695.
Step 2: dTDP-glucose <=> dTDP-4-oxo-6-deoxy-D-glucose. dTDP-glucose <=> dTDP-4-oxo-6-deoxy-D-glucose + H2O (R06513, EC 4.2.1.46). Catalysed by dTDP-glucose 4,6-dehydratase: AXF11_05130.
Step 3: dTDP-4-oxo-6-deoxy-D-glucose <=> dTDP-4-dehydro-beta-L-rhamnose (R06514, EC 5.1.3.13). Catalysed by dTDP-4-dehydrorhamnose 3,5-epimerase: AXF11_05125.
Step 4: dTDP-4-dehydro-beta-L-rhamnose <=> dTDP-L-rhamnose. dTDP-L-rhamnose + NADP+ <=> dTDP-4-dehydro-beta-L-rhamnose + NADPH + H+ (R02777, EC 1.1.1.133). Catalysed by dTDP-4-dehydrorhamnose reductase: AXF11_05820.

[Glycogen biosynthesis, glucose-1P => glycogen/starch (module M00854, complete in this genome)]
Step 1: D-Glucose 1-phosphate <=> UDP-glucose. UTP + D-Glucose 1-phosphate <=> Diphosphate + UDP-glucose (R00289, EC 2.7.7.9). Catalysed by UTP--glucose-1-phosphate uridylyltransferase: AXF11_00065.
Step 2: UDP-glucose <=> Amylose. Reaction R00292.
Step 3: From the substrate of step 1: D-Glucose 1-phosphate <=> ADP-glucose. ATP + D-Glucose 1-phosphate <=> Diphosphate + ADP-glucose (R00948, EC 2.7.7.27). Catalysed by glucose-1-phosphate adenylyltransferase: AXF11_01925.
Step 4: ADP-glucose <=> Amylose. ADP-glucose + Amylose <=> ADP + Amylose (R02421, EC 2.4.1.21). Catalysed by starch synthase: AXF11_01920.
Step 5: Amylose <=> Starch (R02110, EC 2.4.1.18). Catalysed by 1,4-alpha-glucan branching enzyme: AXF11_04060.

[C10-C20 isoprenoid biosynthesis, bacteria (module M00364, complete in this genome)]
Step 1: Dimethylallyl diphosphate + Isopentenyl diphosphate <=> Geranyl diphosphate. Dimethylallyl diphosphate + Isopentenyl diphosphate <=> Diphosphate + Geranyl diphosphate (R01658, EC 2.5.1.1). Catalysed by geranylgeranyl diphosphate synthase, type II: AXF11_07100.
Step 2: Geranyl diphosphate + Isopentenyl diphosphate <=> trans,trans-Farnesyl diphosphate. Geranyl diphosphate + Isopentenyl diphosphate <=> Diphosphate + trans,trans-Farnesyl diphosphate (R02003, EC 2.5.1.10). Catalysed by geranylgeranyl diphosphate synthase, type II: AXF11_07100.
Step 3: trans,trans-Farnesyl diphosphate + Isopentenyl diphosphate <=> Geranylgeranyl diphosphate. trans,trans-Farnesyl diphosphate + Isopentenyl diphosphate <=> Diphosphate + Geranylgeranyl diphosphate (R02061, EC 2.5.1.29). Catalysed by geranylgeranyl diphosphate synthase, type II: AXF11_07100.

[Proline biosynthesis, glutamate => proline (module M00015, complete in this genome)]
Step 1: L-Glutamate <=> L-Glutamyl 5-phosphate. ATP + L-Glutamate <=> ADP + L-Glutamyl 5-phosphate (R00239, EC 2.7.2.11). Catalysed by glutamate 5-kinase: AXF11_07765.
Step 2: L-Glutamyl 5-phosphate <=> L-Glutamate 5-semialdehyde. L-Glutamate 5-semialdehyde + Orthophosphate + NADP+ <=> L-Glutamyl 5-phosphate + NADPH + H+ (R03313, EC 1.2.1.41). Catalysed by glutamate-5-semialdehyde dehydrogenase: proA (AXF11_07770).
Step 3: L-Glutamate 5-semialdehyde <=> (S)-1-Pyrroline-5-carboxylate. L-Glutamate 5-semialdehyde <=> (S)-1-Pyrroline-5-carboxylate + H2O (R03314). Non-enzymatic.
Step 4: (S)-1-Pyrroline-5-carboxylate <=> L-Proline. L-Proline + NADP+ <=> (S)-1-Pyrroline-5-carboxylate + NADPH + H+ (R01251, EC 1.5.1.2). Catalysed by pyrroline-5-carboxylate reductase: AXF11_07780.

[Arginine biosynthesis, ornithine => arginine (module M00844, complete in this genome)]
Step 1: Carbamoyl phosphate + L-Ornithine <=> L-Citrulline. Carbamoyl phosphate + L-Ornithine <=> Orthophosphate + L-Citrulline (R01398, EC 2.1.3.3). Catalysed by ornithine carbamoyltransferase: AXF11_08480.
Step 2: L-Citrulline + L-Aspartate <=> N-(L-Arginino)succinate. ATP + L-Citrulline + L-Aspartate <=> AMP + Diphosphate + N-(L-Arginino)succinate (R01954, EC 6.3.4.5). Catalysed by argininosuccinate synthase: AXF11_01930.
Step 3: N-(L-Arginino)succinate <=> L-Arginine + Fumarate. N-(L-Arginino)succinate <=> Fumarate + L-Arginine (R01086, EC 4.3.2.1). Catalysed by argininosuccinate lyase: AXF11_00655.
